AGORA2 Klebsiella pneumoniae UHKPC05: Valine, leucine, and isoleucine metabolism
Organism: Klebsiella pneumoniae UHKPC05
37 reactions and 53 genes.
Reactions are grouped by the subsystem they have in other AGORA2 strains.

reaction | equation | compartment | EC | gene rule | PMID
acyl-CoA dehydrogenase (Isobutiryl-CoA) | 2 isobutyryl-CoA(4-) + O2 -> 2 2-Methylprop-2-enoyl-CoA + 2 H2O | cytoplasm | 1.3.8.1 | Y968_RS22740 or Y968_RS12820 | -
L-2-aminohexanedioate:L-cysteine:L-valine ligase (AMP-forming, valine-inverting) | L-2-aminoadipate(1-) + 3 ATP + L-cysteine + H2O + L-valine <-> 3 AMP + delta(L-2-Aminoadipyl)-L-cysteinyl-D-valine + 3 H+ + 3 Diphosphate | cytoplasm | - | WP_002916600.1 | -
(2S)-alpha-Leucine 2,3-aminomutase | L-leucine <-> (3R)-beta-Leucine | cytoplasm | - | WP_002893882.1 or Y968_RS07885 | -
dihydroxy-acid dehydratase (2,3-dihydroxy-3-methylbutanoate) | (R)-2,3-Dihydroxy-3-methylbutanoate -> 3-methyl-2-oxobutanoate + H2O | cytoplasm | 4.2.1.9 | 1284790.3.608.peg | -
3-methyl-2-oxobutanoate synthase | 3-Carboxy-3-hydroxy-4-methylpentanoate + CoA + H+ <-> 3-methyl-2-oxobutanoate + Acetyl-CoA + H2O | cytoplasm | 2.3.3.13, 4.1.3.12 | 1284790.3.175.peg or 1284790.3.3865.peg | -
Valine Transaminase | 2-Oxoglutarate + L-valine <-> 3-methyl-2-oxobutanoate + L-glutamate | cytoplasm | 2.6.1.42, 2.6.1.6 | 1284790.3.607_18.peg | -
Valine-pyruvate aminotransferase, reversible | Pyruvate + L-valine <-> 3-methyl-2-oxobutanoate + L-alanine | cytoplasm | 2.6.1.66 | 1284790.3.1935.peg | -
Isoleucine Transaminase | 2-Oxoglutarate + L-isoleucine <-> 3-methyl-2-oxopentanoate + L-glutamate | cytoplasm | 2.6.1.42 | 1284790.3.607_18.peg | -
2-oxoisovalerate dehydrogenase (acylating; 3-methyl-2-oxopentanoate) | 3-methyl-2-oxopentanoate + CoA + NAD+ -> 2-methylbutanoyl-CoA(4-) + CO2 + NADH | cytoplasm | 1.2.1.25 | - | -
(S)-2-methylbutanoyl-CoA:oxygen 2,3-oxidoreductase | 2 2-methylbutanoyl-CoA(4-) + O2 -> 2 2-methylcrotonoyl-CoA(4-) + 2 H2O | cytoplasm | 1.3.8.1 | Y968_RS12820 or Y968_RS22740 | -
Leucine Transaminase | 2-Oxoglutarate + L-leucine <-> 4-methyl-2-oxopentanoate + L-glutamate | cytoplasm | 2.6.1.42, 2.6.1.6, 2.6.1.67 | 1284790.3.607_18.peg | -
2-oxoisovalerate dehydrogenase (acylating; 4-methyl-2-oxopentaoate) | 4-methyl-2-oxopentanoate + CoA + NAD+ <-> CO2 + Isovaleryl-CoA + NADH | cytoplasm | 1.2.1.25 | - | -
3-Methylbutanoyl-CoA:(acceptor) 2,3-oxidoreductase | FAD + Isovaleryl-CoA <-> 3-methylbut-2-enoyl-CoA(4-) + FADH2 | cytoplasm | 1.3.8.4 | WP_004152018.1 or Y968_RS13590 or WP_004151338.1 or Y968_RS13600 | -
3 hydroxyisobutyrate dehydrogenase | 3-hydroxy-2-methylpropanoate + NAD+ -> 2-methyl-3-oxopropanoate + H+ + NADH | cytoplasm | 1.1.1.31 | WP_002903955.1 or WP_004151610.1 or WP_071526697.1 or Y968_RS09055 or Y968_RS22465 or WP_002903955.1 or WP_004151610.1 | -
methylmalonate-semialdehyde dehydrogenase | 2-methyl-3-oxopropanoate + CoA + NAD+ -> CO2 + NADH + Propanoyl-CoA | cytoplasm | 1.2.1.27 | Y968_RS10720 | -
(2R,3S)-3-methylmalate:NAD+ oxidoreductase | D-erythro-3-Methylmalate + NAD+ -> 2-Oxobutanoate + CO2 + NADH | cytoplasm | - | 1284790.3.176.peg | -
(S)-2-Aceto-2-hydroxybutanoate pyruvate-lyase (carboxylating) | 2-Oxobutanoate + Hydroxy ethyl Thiamin diphosphate <-> (S)-2-Aceto-2-hydroxybutanoate + Thiamine diphosphate | cytoplasm | 2.2.1.6 | 1284790.3.172_7.peg or 1284790.3.173_6.peg or 1284790.3.2488_7.peg or 1284790.3.2489_6.peg or 1284790.3.605_6.peg or 1284790.3.606_7.peg | -
(S)-2-Aceto-2-hydroxybutanoate isomerase | (S)-2-Aceto-2-hydroxybutanoate <-> (R)-3-Hydroxy-3-methyl-2-oxopentanoate | cytoplasm | 1.1.1.86, 5.4.99.3 | WP_002883178.1 or Y968_RS08725 or WP_002883178.1 or Y968_RS08725 | -
(R)-2,3-Dihydroxy-3-methylpentanoate:NADP+ oxidoreductase | (R)-2,3-Dihydroxy-3-methylpentanoate + NADP+ <-> (R)-3-Hydroxy-3-methyl-2-oxopentanoate + H+ + NADPH | cytoplasm | 1.1.1.86 | WP_002883178.1 or Y968_RS08725 or WP_002883178.1 or Y968_RS08725 | -
ketol-acid reductoisomerase (2-Acetolactate) | (S)-2-Aceto-2-hydroxybutanoate + H+ + NADPH <-> (R)-2,3-Dihydroxy-3-methylpentanoate + NADP+ | cytoplasm | 1.1.1.86 | 1284790.3.611.peg | -
Dihydroxy-acid dehydratase (2,3-dihydroxy-3-methylpentanoate) | (R)-2,3-Dihydroxy-3-methylpentanoate -> 3-methyl-2-oxopentanoate + H2O | cytoplasm | 4.2.1.9 | 1284790.3.608.peg | -
pyruvatethiamin diphosphate acetaldehydetransferase | H+ + Pyruvate + Thiamine diphosphate -> CO2 + Hydroxy ethyl Thiamin diphosphate | cytoplasm | 2.2.1.6 | Y968_RS07510 or ((WP_002888536.1 or Y968_RS00720 or Y968_RS12045 or Y968_RS08700) and (Y968_RS08695 or Y968_RS12040 or Y968_RS00715)) or Y968_RS22490 or Y968_RS12220 or WP_002915043.1 or WP_004151180.1 or Y968_RS07510 | -
2-Acetolactate pyruvate-lyase (carboxylating) | (S)-2-Acetolactate + Thiamine diphosphate <-> Hydroxy ethyl Thiamin diphosphate + Pyruvate | cytoplasm | 2.2.1.6 | 1284790.3.172_7.peg or 1284790.3.173_6.peg or 1284790.3.2488_7.peg or 1284790.3.2489_6.peg or 1284790.3.605_6.peg or 1284790.3.606_7.peg | -
acetolactate synthase | H+ + 2 Pyruvate -> (S)-2-Acetolactate + CO2 | cytoplasm | 2.2.1.6 | WP_004151180.1 or WP_002915043.1 | -
(S)-2-Acetolactate isomerase | (S)-2-Acetolactate <-> 2-Oxo-3-hydroxyisovalerate | cytoplasm | 5.4.99.3, 1.1.1.86 | 1284790.3.611.peg | -
ketol-acid reductoisomerase (2,3-dihydroxy-3-methylbutanoate) | (R)-2,3-Dihydroxy-3-methylbutanoate + NADP+ <-> 2-Oxo-3-hydroxyisovalerate + H+ + NADPH | cytoplasm | 1.1.1.86 | 1284790.3.611.peg | -
ketol-acid reductoisomerase (2,3-dihydroxy-3-methylbutanoate) | (R)-2,3-Dihydroxy-3-methylbutanoate + NADP+ <-> (S)-2-Acetolactate + H+ + NADPH | cytoplasm | 1.1.1.86 | 1284790.3.611.peg | -
Lipoamide synthase | S-Acetyldihydrolipoamide + Thiamine diphosphate -> Hydroxy ethyl Thiamin diphosphate + lipoamide | cytoplasm | 1.2.4.1 | Y968_RS12220 | -
3-isopropylmalate dehydrogenase (EC 1.1.1.85) | 3-Carboxy-2-hydroxy-4-methylpentanoate + NAD+ <-> 3-Carboxy-4-methyl-2-oxopentanoate + H+ + NADH | cytoplasm | 1.1.1.85 | 1284790.3.176.peg | -
2-Oxo-4-methyl-3-carboxypentanoate decarboxylation | 3-Carboxy-4-methyl-2-oxopentanoate + H+ -> 4-methyl-2-oxopentanoate + CO2 | cytoplasm | 1.1.1.85 | - | -
3-isopropylmalate dehydratase | 3-Carboxy-2-hydroxy-4-methylpentanoate <-> 2-Isopropylmaleate + H2O | cytoplasm | 4.2.1.33 | 1284790.3.177_15.peg or 1284790.3.178_16.peg | -
2-isopropylmalate hydratase | 2-Isopropylmaleate + H2O <-> 3-Carboxy-3-hydroxy-4-methylpentanoate | cytoplasm | 4.2.1.33 | 1284790.3.177_15.peg or 1284790.3.178_16.peg | -
2-Methylacetyl-CoA thiolase | 2-methylacetoacetyl-CoA(4-) + CoA -> Acetyl-CoA + Propanoyl-CoA | cytoplasm | 2.3.1.16 | Y968_RS22460 or WP_004151639.1 or Y968_RS09050 or Y968_RS07590 or Y968_RS05055 or Y968_RS20740 | -
(2R,3S)-2-methylmalyl-CoA hydro-lyase (2-methylfumaryl-CoA-forming) | L-erythro-3-Methylmalyl-CoA <-> H2O + H+ + Mesaconyl-CoA | cytoplasm | - | Y968_RS09055 | -
methylmalonate-semialdehyde dehydrogenase (propanol) | CoA + NAD+ + Propanal -> H+ + NADH + Propanoyl-CoA | cytoplasm | 1.2.1.27 | Y968_RS05315 | -
methylmalonate-semialdehyde dehydrogenase (malonic semialdehyde) | CoA + 3-oxopropanoate + NAD+ -> Acetyl-CoA + CO2 + NADH | cytoplasm | 1.2.1.27 | Y968_RS10720 | -
3-oxoacid CoA-transferase (Succinyl-CoA: acetoacetate) | Acetoacetate + Succinyl-CoA -> Acetoacetyl-CoA + Succinate | cytoplasm | 2.8.3.5 | Y968_RS22455 or Y968_RS22450 | -